# Glycerolipid metabolism - Sphingomonas sp. gentR
KEGG pathway spge00561
Organism: Sphingomonas sp. gentR
The steps and any description are KEGG's general ones. This genome's genes are matched to them by orthology.
Only part of this genome's gene assignments is listed here.
Class: Metabolism > Lipid metabolism

## Reactions
  D-Glycerate => 3-Phospho-D-glycerate. ATP + D-Glycerate <=> ADP + 3-Phospho-D-glycerate (R01514, EC 2.7.1.31). Catalysed by D-glycerate 3-kinase: V3I01_03315.
